One subsystem of Model Exported from COBRA Toolbox (hongzhonglu/yeast_GEM_multi_omics_analysis), a genome-scale metabolic model of Saccharomyces cerevisiae S288C: 10 reactions and 12 genes.

1. 5-aminolevulinate synthase
   H+ + L-glycine + succinyl-CoA → 5-aminolevulinate + CO2 + CoA  (cytoplasm)
   Genes: HEM1 [YDR232W]

2. porphobilinogen synthase
   2 5-aminolevulinate → H+ + 2 H2O + porphobilinogen  (cytoplasm)
   Genes: HEM2 [YGL040C]

3. hydroxymethylbilane synthase
   H2O + 4 porphobilinogen → 4 ammonium + preuroporphyrinogen  (cytoplasm)
   Genes: HEM3 [YDL205C]

4. uroporphyrinogen-III synthase
   preuroporphyrinogen → H2O + uroporphyrinogen III  (cytoplasm)
   Genes: HEM4 [YOR278W]

5. uroporphyrinogen decarboxylase (uroporphyrinogen III)
   4 H+ + uroporphyrinogen III → 4 CO2 + coproporphyrinogen III  (cytoplasm)
   Genes: HEM12 [YDR047W]

6. coproporphyrinogen oxidase (O2 required)
   coproporphyrinogen III + 2 H+ + oxygen → 2 CO2 + 2 H2O + protoporphyrinogen  (cytoplasm)
   Genes: HEM13 [YDR044W]

7. protoporphyrinogen oxidase
   3 oxygen + 2 protoporphyrinogen → 6 H2O + 2 protoporphyrin  (cytoplasm)
   Genes: HEM14 [YER014W]

8. ferrochelatase
   iron(2+) + protoporphyrin → ferroheme b + 2 H+  (cytoplasm)
   Genes: HEM15 [YOR176W]

9. Heme O synthase
   farnesyl diphosphate + ferroheme b + H2O → diphosphate + heme o  (cytoplasm)
   Genes: COX10 [YPL172C]

10. heme O monooxygenase
   heme o + NADH + oxygen → H2O + heme a + NAD  (cytoplasm)
   Genes: COX15 [YER141W] or (ARH1 [YDR376W] and YAH1 [YPL252C])

Genes: HEM1, HEM13, HEM15, COX15, ARH1, YAH1, COX10, HEM3, HEM2, HEM14, HEM12, HEM4

Subsystem: Porphyrin and chlorophyll metabolism